L_lactis_310 (DriesClose/Validation-PaRMMoSaHN): glutathione-mediated detoxification I
Organism: an organism or community that the file does not name
7 reactions and 3 genes.

- H2O + L-Cysteine => H+ + Pyruvate + NH3 + H2S in the cytosol. L-Cysteine hydrogen-sulfide-lyase (deaminating; pyruvate-forming) (EC 4.4.1.1, 4.2.1.15), encoded by MAHDIM_00730 or MAHDIM_04655 or MAHDIM_11165.
- H2O + L-Cystine <=> Pyruvate + NH3 + Thiocysteine in the cytosol. L-Cystine L-Cysteine-lyase (deaminating) (EC 4.4.1.1, 4.2.1.15), encoded by MAHDIM_00730 or MAHDIM_04655 or MAHDIM_11165.
- H2O + Cystathionine => Pyruvate + NH3 + Homocysteine in the cytosol. Cystathionine L-homocysteine-lyase (deaminating) (EC 4.4.1.13, 4.4.1.6, 4.4.1.8), encoded by MAHDIM_00730 or MAHDIM_04655.
- H2O + Selenocystathionine => Pyruvate + NH3 + Selenohomocysteine in the cytosol. Selenocystathionine L-homocysteine-lyase (deaminating) (EC 4.4.1.13, 4.4.1.6, 4.4.1.8), encoded by MAHDIM_00730 or MAHDIM_04655.
- H2O + H+ + S-Alkyl-L-cysteine => Pyruvate + NH3 + Alkyl thiol in the cytosol. S-Alkyl-L-cysteine alkylthiol-lyase (deaminating) (EC 4.4.1.13, 4.4.1.6, 4.4.1.8), encoded by MAHDIM_00730 or MAHDIM_04655.
- H2O + H+ + S-Aryl-L-cysteine => Pyruvate + NH3 + RSH in the cytosol. RS-CH2-CH(NH3+)COO- thiol-lyase (deaminating) (EC 4.4.1.13, 4.4.1.6, 4.4.1.8), encoded by MAHDIM_00730 or MAHDIM_04655.
- H2O + (2R)-2-azaniumyl-4-{[(2R)-2-azaniumyl-2-carboxylatoethyl]sulfanyl}butanoate => Pyruvate + NH3 + Homocysteine in the cytosol. L-cystathionine L-homocysteine-lyase (deaminating; pyruvate-forming) (EC 4.4.1.13, 4.4.1.6, 4.4.1.8), encoded by MAHDIM_00730 or MAHDIM_04655.

Genes: MAHDIM_00730, MAHDIM_04655, MAHDIM_11165